Vitamin B6 metabolism in Helicobacter pylori SouthAfrica7
Subsystem of AGORA2 Helicobacter pylori SouthAfrica7, a genome-scale metabolic model of Helicobacter pylori SouthAfrica7, version 2.01. It holds 12 reactions and 13 genes.
Reactions are grouped by the subsystem they have in other AGORA2 strains.

1. Erythrose 4-phosphate dehydrogenase, EC 1.2.1.72
   D-Erythrose 4-phosphate + Water + Nicotinamide adenine dinucleotide <-> 4-Phospho-D-erythronate + 2 proton + Nicotinamide adenine dinucleotide - reduced  (cytoplasm)
   Genes: 907239.3.1596.peg or 907239.3.907.peg

2. Erythronate 4-phosphate (4per) dehydrogenase, EC 1.1.1.290
   4-Phospho-D-erythronate + Nicotinamide adenine dinucleotide <-> proton + Nicotinamide adenine dinucleotide - reduced + 2-Oxo-3-hydroxy-4-phosphobutanoate  (cytoplasm)
   Genes: 907239.3.1038_4.peg or 907239.3.95_4.peg

3. O-Phospho-4-hydroxy-L-threonine:2-oxoglutarate aminotransferase, EC 2.6.1.52
   L-glutamate + 2-Oxo-3-hydroxy-4-phosphobutanoate <-> 2-Oxoglutarate + O-Phospho-4-hydroxy-L-threonine  (cytoplasm)
   Genes: 907239.3.716.peg

4. 4-Hydroxy-L-threonine synthase, EC 4.2.3.1
   Water + O-Phospho-4-hydroxy-L-threonine -> 4-Hydroxy-L-threonine + hydrogenphosphate  (cytoplasm)
   Genes: WP_001117371.1 or HPSA_RS00515

5. NAD-dependent threonine 4-phosphate dehydrogenase, EC 1.1.1.262
   Nicotinamide adenine dinucleotide + O-Phospho-4-hydroxy-L-threonine <-> 2-Amino-3-oxo-4-phosphonooxybutyrate + proton + Nicotinamide adenine dinucleotide - reduced  (cytoplasm)
   Genes: 907239.3.1654_6.peg

6. 4-hydroxythreonine-4-phosphate dehydrogenase, EC 1.1.1.262
   2-Amino-3-oxo-4-phosphonooxybutyrate + proton -> 3-Amino-2-oxopropyl phosphate + Carbon dioxide  (cytoplasm)
   Genes: HPSA_RS07820 or WP_001074968.1

7. pyridoxine 5-phosphate synthase, EC 2.6.99.2
   3-Amino-2-oxopropyl phosphate + 1-deoxy-D-xylulose 5-phosphate -> 2 Water + proton + Pyridoxine 5-phosphate + hydrogenphosphate  (cytoplasm)
   Genes: 907239.3.1653.peg

8. 4-(phosphonooxy)threonine:NAD oxidoreductase
   Nicotinamide adenine dinucleotide + O-Phospho-4-hydroxy-L-threonine <-> 3-Amino-2-oxopropyl phosphate + Carbon dioxide + Nicotinamide adenine dinucleotide - reduced  (cytoplasm)
   Genes: HPSA_RS07820 or WP_001074968.1

9. Pyridoxine biosynthesis glutamine amidotransferase, EC 2.4.2.-
   Glyceraldehyde 3-phosphate + L-glutamine + D-ribulose 5-phosphate(2-) -> L-glutamate + 3 Water + proton + hydrogenphosphate + Pyridoxal 5-phosphate  (cytoplasm)

10. Pyridoxamine Kinase, EC 2.7.1.35
   ATP + Pyridoxamine -> ADP + proton + Pyridoxamine 5-phosphate  (cytoplasm)
   Genes: HPSA_RS01960 or WP_000261752.1

11. Pyridoxal Kinase, EC 2.7.1.35
   ATP + Pyridoxal -> ADP + proton + Pyridoxal 5-phosphate  (cytoplasm)
   Genes: WP_000261752.1 or HPSA_RS01960

12. Pyridoxine Kinase, EC 2.7.1.35
   ATP + Pyridoxine -> ADP + proton + Pyridoxine 5-phosphate  (cytoplasm)
   Genes: HPSA_RS01960 or WP_000261752.1

Genes: WP_001117371.1, HPSA_RS00515, HPSA_RS07820, WP_001074968.1, 907239.3.1596.peg, 907239.3.907.peg, 907239.3.716.peg, 907239.3.1653.peg, 907239.3.1038_4.peg, 907239.3.95_4.peg, 907239.3.1654_6.peg, HPSA_RS01960, WP_000261752.1